Lysine biosynthesis in Chlamydophila caviae (strain GPIC)
Subsystem of Path2Models BMID000000140441, a genome-scale metabolic model of Chlamydophila caviae (strain GPIC). It holds 12 reactions and 15 genes.
The model assigns no subsystems; reactions are grouped by the KEGG pathway of their KEGG reaction, so a group may be only a fragment of its pathway. Arrows are two-way because the pipeline did not curate directions.

1. ATP:L-aspartate 4-phosphotransferase, EC 2.7.2.4
   ATP + L-aspartate(1-) <-> 4-phosphonato-L-aspartic acid(2-) + ADP  (intracellular)
   Genes: CCA00713 or MetaCyc_GH8L_742_MONOMER

2. L-Aspartate-4-semialdehyde:NADP+ oxidoreductase (phosphorylating), EC 1.2.1.11
   H(+) + 4-phosphonato-L-aspartic acid(2-) + NADPH <-> L-aspartate 4-semialdehyde + NADP(+) + phosphate  (intracellular)
   Genes: CCA00714 or MetaCyc_GH8L_743_MONOMER

3. L-aspartate-4-semialdehyde hydro-lyase [adding pyruvate and cyclizing; (2S,4S)-4-hydroxy-2,3,4,5-tetrahydrodipicolinate-forming], EC 4.3.3.-, 4.3.3.7
   pyruvate + L-aspartate 4-semialdehyde <-> H(+) + H2O + (4S)-4-hydroxy-2,3,4,5-tetrahydro-(2S)-dipicolinate  (intracellular)
   Genes: CCA00712 or MetaCyc_GH8L_741_MONOMER

4. L-homoserine:NADP+ oxidoreductase, EC 1.1.1.3
   H(+) + L-aspartate 4-semialdehyde + NADPH <-> L-homoserine zwitterion + NADP(+)  (intracellular)
   Genes: MetaCyc_GH8L_742_MONOMER

5. 2,3,4,5-Tetrahydrodipicolinate:NADP+ oxidoreductase, EC 1.3.1.26
   H(+) + NADPH + (S)-2,3-dihydrodipicolinate <-> (S)-2,3,4,5-tetrahydrodipicolinate(2-) + NADP(+)  (intracellular)
   Genes: CCA00715

6. LL-2,6-diaminoheptanedioate:2-oxoglutarate aminotransferase, EC 2.6.1.83
   H(+) + H2O + (S)-2,3,4,5-tetrahydrodipicolinate(2-) + L-glutamate <-> 2-oxoglutarate + (2S,6S)-2,6-diaminopimelic acid dizwitterion  (intracellular)
   Genes: CCA00249 or MetaCyc_GH8L_263_MONOMER

7. LL-2,6-Diaminoheptanedioate 2-epimerase, EC 5.1.1.7
   (2S,6S)-2,6-diaminopimelic acid dizwitterion <-> meso-2,6-diaminopimelic acid dizwitterion  (intracellular)
   Genes: CCA00226 or MetaCyc_GH8L_240_MONOMER

8. UDP-N-acetylmuramoyl-L-alanyl-D-glutamate:(L)-meso-2,6-diaminoheptanedioate gamma-ligase (ADP-forming), EC 6.3.2.13
   H(+) + UDP-N-acetylmuramoyl-L-alanyl-D-gamma-glutamyl-meso-2,6-diaminoheptanedioate(4-) + ADP + phosphate <-> ATP + meso-2,6-diaminopimelic acid dizwitterion + UDP-N-acetylmuramoyl-L-alanyl-D-glutamate(4-)  (intracellular)
   Genes: CCA00376 or MetaCyc_GH8L_391_MONOMER

9. meso-2,6-diaminoheptanedioate carboxy-lyase (L-lysine-forming), EC 4.1.1.20
   H(+) + meso-2,6-diaminopimelic acid dizwitterion <-> CO(2) + L-lysinium(1+)  (intracellular)

10. 2,3,4,5-Tetrahydrodipicolinate:NAD+ oxidoreductase, EC 1.3.1.26
   H(+) + NADH(2-) + (S)-2,3-dihydrodipicolinate <-> (S)-2,3,4,5-tetrahydrodipicolinate(2-) + NAD(+)  (intracellular)
   Genes: CCA00715

11. R04336, EC 3.5.99.-
   H(+) + H2O + (S)-2,3,4,5-tetrahydrodipicolinate(2-) <-> (S)-2-amino-6-oxopimelate  (intracellular)

12. UDP-N-acetylmuramoyl-L-alanyl-D-glutamyl-meso-2,6-diaminoheptanedioate:D-alanyl-D-alanine ligase(ADP-forming), EC 6.3.2.10, 6.3.2.15
   H(+) + UDP-N-acetylmuramoyl-L-alanyl-D-glutamyl-6-carboxy-L-lysyl-D-alanyl-D-alanine + ADP + phosphate <-> UDP-N-acetylmuramoyl-L-alanyl-D-gamma-glutamyl-meso-2,6-diaminoheptanedioate(4-) + ATP + D-alanyl-D-alanine  (intracellular)
   Genes: CCA00869 or MetaCyc_GH8L_902_MONOMER